One subsystem of Phenylobacterium-zucineum (paromita98/RECONSTRUCTION-OF-GENOME-SCALE-METABOLIC-MODEL), a genome-scale metabolic model of Phenylobacterium zucineum: 24 reactions and 7 genes.

reaction | equation | compartment | EC | gene rule | PMID
2,5-dioxopentanoate:NADP+ 5-oxidoreductase | H2O + NADP + 2,5-Dioxopentanoate ⇌ 2 H+ + 2-Oxoglutarate + NADPH | cytosol | 1.2.1.3, 1.1.1.70 | NC_011144_1_1133377_1131989 or NC_011144_1_1842043_1843404 or NC_011144_1_2233759_2232326 or NC_011144_1_2827533_2826115 or NC_011144_1_3263137_3261725 | -
Acetaldehyde:NAD+ oxidoreductase | H2O + NAD + Acetaldehyde → 2 H+ + NADH + Acetate | cytosol | 1.2.1.3, 1.1.1.70 | NC_011144_1_1133377_1131989 or NC_011144_1_1842034_1843413 or NC_011144_1_2233684_2232263 or NC_011144_1_2827533_2826115 or NC_011144_1_3263137_3261725 | -
3-aminopropanal:NAD+ oxidoreductase | 2 H+ + NADH + beta-Alanine ⇌ H2O + NAD + 3-Aminopropanal | cytosol | 1.2.1.3, 1.1.1.70 | NC_011144_1_1133377_1131989 or NC_011144_1_1842034_1843413 or NC_011144_1_2233684_2232263 or NC_011144_1_2827533_2826115 or NC_011144_1_3263137_3261725 | -
D-Glyceraldehyde:NAD+ oxidoreductase | H2O + NAD + D-Glyceraldehyde → 2 H+ + NADH + Glycerate | cytosol | 1.2.1.3, 1.1.1.70 | NC_011144_1_1133377_1131989 or NC_011144_1_1842043_1843404 or NC_011144_1_2233759_2232326 or NC_011144_1_2827533_2826115 or NC_011144_1_3263137_3261725 | -
4-Aminobutyraldehyde:NAD+ oxidoreductase | H2O + NADP + 4-Aminobutanal → 2 H+ + NADPH + GABA | cytosol | 1.2.1.3, 1.1.1.70 | NC_011144_1_1133377_1131989 or NC_011144_1_1842043_1843404 or NC_011144_1_2233759_2232326 or NC_011144_1_2827533_2826115 or NC_011144_1_3263137_3261725 | -
Tryptamine:oxygen oxidoreductase(deaminating)(flavin-containing) | H2O + O2 + Tryptamine → H2O2 + NH3 + Indoleacetaldehyde | cytosol | 1.4.3.4, 1.4.3.9 | - | -
Indole-3-acetaldehyde:NAD+ oxidoreductase | H2O + NAD + Indoleacetaldehyde ⇌ 2 H+ + NADH + Indoleacetate | cytosol | 1.2.1.3, 1.1.1.70 | NC_011144_1_1133377_1131989 or NC_011144_1_1842043_1843404 or NC_011144_1_2233759_2232326 or NC_011144_1_2827533_2826115 or NC_011144_1_3263137_3261725 | -
4-aminobutanal:NAD+ 1-oxidoreductase | H2O + NAD + 4-Aminobutanal → 2 H+ + NADH + GABA | cytosol | 1.2.1.3, 1.1.1.70 | NC_011144_1_1133377_1131989 or NC_011144_1_1842043_1843404 or NC_011144_1_2233759_2232326 or NC_011144_1_2827533_2826115 or NC_011144_1_3263137_3261725 | -
2-Propyn-1-al:NAD+ oxidoreductase | H2O + NAD + 2-Propyn-1-al ⇌ 2 H+ + NADH + Propynoate | cytosol | 1.2.1.3, 1.1.1.70 | NC_011144_1_1133377_1131989 or NC_011144_1_1842043_1843404 or NC_011144_1_2233759_2232326 or NC_011144_1_2827533_2826115 or NC_011144_1_3263137_3261725 | -
D-Glucuronolactone:NAD+ oxidoreductase | 2 H2O + NAD + Glucurone → 3 H+ + NADH + D-Glucarate | cytosol | 1.2.1.3, 1.1.1.70 | NC_011144_1_1133377_1131989 or NC_011144_1_1842043_1843404 or NC_011144_1_2233759_2232326 or NC_011144_1_2827533_2826115 or NC_011144_1_3263137_3261725 | -
4-Trimethylammoniobutanal:NAD+ 1-oxidoreductase | H2O + NAD + 4-Trimethylammoniobutanal ⇌ 2 H+ + NADH + gamma-butyrobetaine | cytosol | 1.2.1.3, 1.1.1.70 | NC_011144_1_1133377_1131989 or NC_011144_1_1842043_1843404 or NC_011144_1_2233759_2232326 or NC_011144_1_2827533_2826115 or NC_011144_1_3263137_3261725 | -
3,4-Dihydroxyphenylacetaldehyde:NAD+ oxidoreductase | H2O + NAD + Protocatechuatealdehyde ⇌ 2 H+ + NADH + Homoprotocatechuate | cytosol | 1.2.1.3, 1.1.1.70 | NC_011144_1_1133377_1131989 or NC_011144_1_1842034_1843413 or NC_011144_1_2233684_2232263 or NC_011144_1_2827533_2826115 or NC_011144_1_3263137_3261725 | -
(S)-Methylmalonate semialdehyde:NAD+ oxidoreductase | H2O + NAD + 3-Oxo-2-methylpropanoate ⇌ 2 H+ + NADH + Methylmalonate | cytosol | 1.2.1.3, 1.1.1.70 | NC_011144_1_1133377_1131989 or NC_011144_1_1842043_1843404 or NC_011144_1_2233759_2232326 or NC_011144_1_2827533_2826115 or NC_011144_1_3263137_3261725 | -
Imidazole acetaldehyde:NAD+ oxidoreductase | H2O + NAD + Imidazole acetaldehyde ⇌ 2 H+ + NADH + 4-Imidazoleacetate | cytosol | 1.2.1.3, 1.1.1.70 | NC_011144_1_1133377_1131989 or NC_011144_1_1842043_1843404 or NC_011144_1_2233759_2232326 or NC_011144_1_2827533_2826115 or NC_011144_1_3263137_3261725 | -
3alpha,7alpha-Dihydroxy-5beta-cholestan-26-al:NAD+ oxidoreductase | H2O + NAD + 3alpha,7alpha-Dihydroxy-5beta-cholestan-26-al ⇌ 2 H+ + NADH + 3alpha,7alpha-Dihydroxy-5beta-cholestanate | cytosol | 1.2.1.3, 1.1.1.70 | NC_011144_1_1133377_1131989 or NC_011144_1_1842043_1843404 or NC_011144_1_2233759_2232326 or NC_011144_1_2827533_2826115 or NC_011144_1_3263137_3261725 | -
3,4-Dihydroxymandelaldehyde:NAD+ oxidoreductase | H2O + NAD + 3,4-Dihydroxymandelaldehyde ⇌ 2 H+ + NADH + Dihydroxymandelic acid | cytosol | 1.2.1.3, 1.1.1.70 | NC_011144_1_1133377_1131989 or NC_011144_1_1842034_1843413 or NC_011144_1_2233684_2232263 or NC_011144_1_2827533_2826115 or NC_011144_1_3263137_3261725 | -
3-Methoxy-4-hydroxyphenylglycolaldehyde:NAD+ oxidoreductase | H2O + NAD + 3-Methoxy-4-hydroxyphenylglycolaldehyde ⇌ 2 H+ + NADH + Vanillylmandelic acid | cytosol | 1.2.1.3, 1.1.1.70 | NC_011144_1_1133377_1131989 or NC_011144_1_1842034_1843413 or NC_011144_1_2233684_2232263 or NC_011144_1_2827533_2826115 or NC_011144_1_3263137_3261725 | -
5-Hydroxyindoleacetaldehyde:NAD+ oxidoreductase | H2O + NAD + 5-Hydroxyindoleacetaldehyde ⇌ 2 H+ + NADH + 5-Hydroxyindoleacetate | cytosol | 1.2.1.3, 1.1.1.70 | NC_011144_1_1133377_1131989 or NC_011144_1_1842043_1843404 or NC_011144_1_2233759_2232326 or NC_011144_1_2827533_2826115 or NC_011144_1_3263137_3261725 | -
N4-Acetylaminobutanal:NAD+ oxidoreductase | H2O + NAD + N4-Acetylaminobutanal ⇌ 2 H+ + NADH + 4-Acetamidobutanoate | cytosol | 1.2.1.3, 1.1.1.70 | NC_011144_1_1133377_1131989 or NC_011144_1_1842043_1843404 or NC_011144_1_2233759_2232326 or NC_011144_1_2827533_2826115 or NC_011144_1_3263137_3261725 | -
Chloroacetaldehyde:NAD+ oxidoreductase | H2O + NAD + 2-Chloroethanal ⇌ 2 H+ + NADH + Chloroacetic acid | cytosol | 1.2.1.3, 1.1.1.70 | NC_011144_1_1133377_1131989 or NC_011144_1_1842043_1843404 or NC_011144_1_2233759_2232326 or NC_011144_1_2827533_2826115 or NC_011144_1_3263137_3261725 | -
Aldehyde:NAD+ oxidoreductase | H2O + NAD + Perillaldehyde ⇌ 2 H+ + NADH + Perillic acid | cytosol | 1.2.1.3, 1.1.1.70 | NC_011144_1_1133377_1131989 or NC_011144_1_1842043_1843404 or NC_011144_1_2233759_2232326 or NC_011144_1_2827533_2826115 or NC_011144_1_3263137_3261725 | -
1-octanal dehydrogenase (NAD+) | H2O + NAD + octanal ⇌ 2 H+ + NADH + octanoate | cytosol | 1.2.1.3, 1.1.1.70 | NC_011144_1_1133377_1131989 or NC_011144_1_1842043_1843404 or NC_011144_1_2233759_2232326 or NC_011144_1_2827533_2826115 or NC_011144_1_3263137_3261725 | -
fatty aldehyde dehydrogenase | H2O + NAD + 1-Octanal ⇌ 2 H+ + NADH + octanoate | cytosol | 1.2.1.3, 1.1.1.70 | NC_011144_1_1133377_1131989 or NC_011144_1_1842043_1843404 or NC_011144_1_2233759_2232326 or NC_011144_1_2827533_2826115 or NC_011144_1_3263137_3261725 | -
3-Butyn-1-al:NAD+ oxidoreductase | H2O + NAD + 3-Butyn-1-al ⇌ 2 H+ + NADH + 3-Butynoate | cytosol | 1.2.1.3, 1.1.1.70 | NC_011144_1_1133377_1131989 or NC_011144_1_1842043_1843404 or NC_011144_1_2233759_2232326 or NC_011144_1_2827533_2826115 or NC_011144_1_3263137_3261725 | -

Subsystem: histamine degradation